Lysine metabolism in Microbacterium gubbeenense DSM 15944
Subsystem of AGORA 1.03 Microbacterium gubbeenense DSM 15944, a genome-scale metabolic model of Microbacterium gubbeenense DSM 15944. It holds 10 reactions and 11 genes.

reaction | equation | compartment | EC | gene rule | PMID
ACCOALYS2: Lysine biosynthesis AAA pathway 2/AcetylCoA to Lysine | N2-Acetyl-L-aminoadipyl-delta-phosphate + Nicotinamide adenine dinucleotide phosphate - reduced → N2-Acetyl-L-aminoadipate semialdehyde + Nicotinamide adenine dinucleotide phosphate + hydrogenphosphate | cytosol | - | g.207197.CDS.162 | -
DAPDA: N-acetyl-L,L-diaminopimelate deacetylase | Water + N6-Acetyl-LL-2,6-diaminoheptanedioate ⇌ LL-2,6-Diaminoheptanedioate + acetate | cytosol | 3.5.1.47 | g.207197.CDS.2792 or g.207197.CDS.2103 | -
DAPE: diaminopimelate epimerase | LL-2,6-Diaminoheptanedioate ⇌ meso-2,6-Diaminoheptanedioate | cytosol | 5.1.1.7 | g.207197.CDS.969 | -
DAPDC: diaminopimelate decarboxylase | meso-2,6-Diaminoheptanedioate + proton → carbon dioxide + L-lysinium(1+) | cytosol | 4.1.1.20 | g.207197.CDS.1217 | -
DHDPS: dihydrodipicolinate synthase | L-Aspartate 4-semialdehyde + pyruvate → 2,3-Dihydrodipicolinate + 2 Water + proton | cytosol | - | g.207197.CDS.816 or g.207197.CDS.588 | -
DHDPRy: dihydrodipicolinate reductase (NADPH) | 2,3-Dihydrodipicolinate + proton + Nicotinamide adenine dinucleotide phosphate - reduced → Nicotinamide adenine dinucleotide phosphate + 2,3,4,5-Tetrahydrodipicolinate | cytosol | 1.3.1.26 | g.207197.CDS.958 | -
THDPS: tetrahydrodipicolinate succinylase | Water + Succinyl-CoA + 2,3,4,5-Tetrahydrodipicolinate → Coenzyme A + N-Succinyl-2-L-amino-6-oxoheptanedioate | cytosol | 2.3.1.117 | g.207197.CDS.1039 or g.207197.CDS.1039 | -
SDPTA: succinyldiaminopimelate transaminase | 2-Oxoglutarate + N-Succinyl-LL-2,6-diaminoheptanedioate ⇌ L-glutamate(1-) + N-Succinyl-2-L-amino-6-oxoheptanedioate | cytosol | 2.6.1.17 | g.207197.CDS.1444 | -
L2A6ODs: L-2-Amino-6-oxopimelate conversion to 2,3,4,5-Tetrahydrodipicolinate (spontaneous) | L-2-Amino-6-oxopimelate → Water + proton + 2,3,4,5-Tetrahydrodipicolinate | cytosol | - | unknown gene | -
SDPDS: succinyl-diaminopimelate desuccinylase | Water + N-Succinyl-LL-2,6-diaminoheptanedioate → LL-2,6-Diaminoheptanedioate + Succinate | cytosol | 3.5.1.18 | g.207197.CDS.1924 | -

Genes: g.207197.CDS.162, g.207197.CDS.2792, g.207197.CDS.2103, g.207197.CDS.1217, g.207197.CDS.969, g.207197.CDS.958, g.207197.CDS.816, g.207197.CDS.588, g.207197.CDS.1924, g.207197.CDS.1444, g.207197.CDS.1039